One subsystem of 1319.3 (emmamglass/PATHGENN), a genome-scale metabolic model of Streptococcus sp. 'group B': 10 reactions and 9 genes.
The model file names no subsystems; reactions are grouped by the subsystem or pathway that their identifiers have in BiGG, VMH, KEGG or MetaCyc, so a group may be only a fragment of its pathway.
Identifiers like mph:MLP_25000 are KEGG genes, often of other species, which seem to stand in for this genome's matching genes.

1. (R)-Pantoate:NADP+ 2-oxidoreductase, EC 1.1.1.169
   Pantoate + NADP <=> 2-Dehydropantoate + NADPH + H+  (cytosol)
   Genes: mph:MLP_25000 or sag:SAG1351

2. CoA:apo-[acyl-carrier-protein] pantetheinephosphotransferase, EC 2.7.8.-, 2.7.8.7
   apo-ACP + CoA <=> Adenosine 3-5-bisphosphate + ACP  (cytosol)
   Genes: sag:SAG1685

3. Acetolactate Synthase, EC 2.2.1.6
   2 Pyruvate + H+ => ALCTT + CO2  (cytosol)
   Genes: sagt:GBSCOH1_1098

4. ATP:pantothenate 4'-phosphotransferase, EC 2.7.1.33, 2.7.1.34
   Pantetheine + ATP <=> Phosphopantetheine + ADP + H+  (cytosol)
   Genes: sag:SAG0951

5. Pantetheine-Phosphate Adenylyltransferase, EC 2.7.7.3
   ATP + Phosphopantetheine => PPi + Dephospho-CoA  (cytosol)
   Genes: sagt:GBSCOH1_0438

6. Dephospho-Coa Kinase, EC 2.7.1.24
   Dephospho-CoA + ATP => ADP + CoA + H+  (cytosol)
   Genes: sgc:A964_1399

7. ATP:pantothenate 4'-phosphotransferase, EC 2.7.1.33
   PAN + ATP <=> 4-phosphopantothenate + ADP + H+  (cytosol)
   Genes: sag:SAG0951

8. (R)-4'-Phosphopantothenate:L-Cysteine Ligase, EC 6.3.2.5
   4-phosphopantothenate + CTP + L-Cysteine => PPi + CMP + 2 H+ + (R)-4'-Phosphopantothenoyl-L-cysteine  (cytosol)
   Genes: sagg:EN73_05505

9. ATP:pantothenate 4'-phosphotransferase, EC 2.7.1.33
   N-Pantothenoylcysteine + ATP <=> (R)-4'-Phosphopantothenoyl-L-cysteine + ADP + H+  (cytosol)
   Genes: sag:SAG0951

10. N-[(R)-4'-Phosphopantothenoyl]-L-cysteine carboxy-lyase, EC 4.1.1.36
   (R)-4'-Phosphopantothenoyl-L-cysteine + H+ => CO2 + Phosphopantetheine  (cytosol)
   Genes: sags:SaSA20_0888

Genes: mph:MLP_25000, sag:SAG1351, sag:SAG1685, sagt:GBSCOH1_1098, sag:SAG0951, sgc:A964_1399, sagt:GBSCOH1_0438, sags:SaSA20_0888, sagg:EN73_05505

Subsystem: Pantothenate and CoA biosynthesis